One subsystem of BP (cumbof/muODE), a genome-scale metabolic model of an organism or community that the file does not name: 3 reactions and 3 genes.

reaction | equation | compartment | EC | gene rule | PMID
acetyl-CoA:phosphate acetyltransferase | Phosphate + Acetyl-CoA <-> CoA + Acetylphosphate | cytosol | 2.3.1.8 | ABXX02000003_1_100 | -
ATP:acetate phosphotransferase | ATP + Acetate <-> ADP + Acetylphosphate | cytosol | 2.7.2.1 | ABXX02000001_1_43 or ABXX02000003_1_101 | -
ATP:propanoate phosphotransferase | ATP + Propionate <-> ADP + Propionyl phosphate | cytosol | 2.7.2.15, 2.7.2.1 | ABXX02000001_1_43 or ABXX02000003_1_101 | -

Genes: ABXX02000003_1_100, ABXX02000001_1_43, ABXX02000003_1_101

Subsystem: acetate and ATP formation from acetyl-CoA I